A KEGG organism pathway
Organism: Mycobacterium tuberculosis CDC1551 (Prokaryotes > Bacteria > Actinomycetota > Mycobacterium)
Projected from a reference pathway through KEGG orthologs, so not all of it need apply to this organism.

Reaction sequence 1
1. Pyruvate => (S)-2-Acetolactate. (S)-2-Acetolactate + CO2 <=> 2 Pyruvate (R00226, EC 2.2.1.6). Catalysed by acetolactate synthase I/II/III large subunit: ilvB (MT3083), MT3576; acetolactate synthase I/III small subunit: ilvN (MT3082).
2. (S)-2-Acetolactate <=> 3-Hydroxy-3-methyl-2-oxobutanoic acid (R05071, EC 1.1.1.86). Catalysed by ketol-acid reductoisomerase: ilvC (MT3081).
3. 3-Hydroxy-3-methyl-2-oxobutanoic acid => (R)-2,3-Dihydroxy-3-methylbutanoate. (R)-2,3-Dihydroxy-3-methylbutanoate + NADP+ <=> 3-Hydroxy-3-methyl-2-oxobutanoic acid + NADPH + H+ (R04440, EC 1.1.1.86). Catalysed by ketol-acid reductoisomerase: ilvC.
- Alternative to steps 2-3: (S)-2-Acetolactate => (R)-2,3-Dihydroxy-3-methylbutanoate. (R)-2,3-Dihydroxy-3-methylbutanoate + NADP+ <=> (S)-2-Acetolactate + NADPH + H+ (R04439, EC 1.1.1.86). Catalysed by ketol-acid reductoisomerase: ilvC.
4. (R)-2,3-Dihydroxy-3-methylbutanoate => 3-Methyl-2-oxobutanoic acid. (R)-2,3-Dihydroxy-3-methylbutanoate <=> 3-Methyl-2-oxobutanoic acid + H2O (R04441, EC 4.2.1.9). Catalysed by dihydroxy-acid dehydratase: ilvD (MT0199).
5. 3-Methyl-2-oxobutanoic acid <=> L-Valine. L-Valine + 2-Oxoglutarate <=> 3-Methyl-2-oxobutanoic acid + L-Glutamate (R01214, EC 2.6.1.42). Catalysed by branched-chain amino acid aminotransferase: ilvE (MT2266).
6. New starting compound: 2-Oxobutanoate => (S)-2-Aceto-2-hydroxybutanoate. Pyruvate + 2-Oxobutanoate <=> (S)-2-Aceto-2-hydroxybutanoate + CO2 (R08648, EC 2.2.1.6). Catalysed by acetolactate synthase I/II/III large subunit: ilvB, MT3576; acetolactate synthase I/III small subunit: ilvN.
7. (S)-2-Aceto-2-hydroxybutanoate <=> (R)-3-Hydroxy-3-methyl-2-oxopentanoate (R05069, EC 1.1.1.86). Catalysed by ketol-acid reductoisomerase: ilvC.
8. (R)-3-Hydroxy-3-methyl-2-oxopentanoate => (R)-2,3-Dihydroxy-3-methylpentanoate. (R)-2,3-Dihydroxy-3-methylpentanoate + NADP+ <=> (R)-3-Hydroxy-3-methyl-2-oxopentanoate + NADPH + H+ (R05068, EC 1.1.1.86). Catalysed by ketol-acid reductoisomerase: ilvC.
9. (R)-2,3-Dihydroxy-3-methylpentanoate => (S)-3-Methyl-2-oxopentanoic acid. (R)-2,3-Dihydroxy-3-methylpentanoate <=> (S)-3-Methyl-2-oxopentanoic acid + H2O (R05070, EC 4.2.1.9). Catalysed by dihydroxy-acid dehydratase: ilvD.
10. (S)-3-Methyl-2-oxopentanoic acid <=> L-Isoleucine. L-Isoleucine + 2-Oxoglutarate <=> (S)-3-Methyl-2-oxopentanoic acid + L-Glutamate (R02199, EC 2.6.1.42). Catalysed by branched-chain amino acid aminotransferase: ilvE.

Reaction sequence 2
1. L-Aspartate => 4-Phospho-L-aspartate. ATP + L-Aspartate <=> ADP + 4-Phospho-L-aspartate (R00480, EC 2.7.2.4). Catalysed by aspartate kinase: ask (MT3812).
2. 4-Phospho-L-aspartate => L-Aspartate 4-semialdehyde. L-Aspartate 4-semialdehyde + Orthophosphate + NADP+ <=> 4-Phospho-L-aspartate + NADPH + H+ (R02291, EC 1.2.1.11). Catalysed by aspartate-semialdehyde dehydrogenase: asd (MT3811).
3. L-Aspartate 4-semialdehyde => (2S,4S)-4-Hydroxy-2,3,4,5-tetrahydrodipicolinate. L-Aspartate 4-semialdehyde + Pyruvate <=> (2S,4S)-4-Hydroxy-2,3,4,5-tetrahydrodipicolinate + H2O (R10147, EC 4.3.3.7). Catalysed by 4-hydroxy-tetrahydrodipicolinate synthase: dapA (MT2823).
4. (2S,4S)-4-Hydroxy-2,3,4,5-tetrahydrodipicolinate => 2,3,4,5-Tetrahydrodipicolinate. 2,3,4,5-Tetrahydrodipicolinate + NAD+ + H2O <=> (2S,4S)-4-Hydroxy-2,3,4,5-tetrahydrodipicolinate + NADH + H+ (R04198, EC 1.17.1.8). Catalysed by 4-hydroxy-tetrahydrodipicolinate reductase: dapB (MT2843). Alternatively: 2,3,4,5-Tetrahydrodipicolinate + NADP+ + H2O <=> (2S,4S)-4-Hydroxy-2,3,4,5-tetrahydrodipicolinate + NADPH + H+ (R04199, EC 1.17.1.8). Catalysed by 4-hydroxy-tetrahydrodipicolinate reductase: dapB.
5. 2,3,4,5-Tetrahydrodipicolinate => N-Succinyl-2-L-amino-6-oxoheptanedioate. Succinyl-CoA + 2,3,4,5-Tetrahydrodipicolinate + H2O <=> CoA + N-Succinyl-2-L-amino-6-oxoheptanedioate (R04365, EC 2.3.1.117). Catalysed by 2,3,4,5-tetrahydropyridine-2,6-dicarboxylate N-succinyltransferase: MT1239.
6. N-Succinyl-2-L-amino-6-oxoheptanedioate => N-Succinyl-LL-2,6-diaminoheptanedioate. N-Succinyl-LL-2,6-diaminoheptanedioate + 2-Oxoglutarate <=> N-Succinyl-2-L-amino-6-oxoheptanedioate + L-Glutamate (R04475, EC 2.6.1.17). Catalysed by acetylornithine/N-succinyldiaminopimelate aminotransferase: argD (MT1693); N-succinyldiaminopimelate aminotransferase: MT0881.
7. N-Succinyl-LL-2,6-diaminoheptanedioate => LL-2,6-Diaminoheptanedioate. N-Succinyl-LL-2,6-diaminoheptanedioate + H2O <=> Succinate + LL-2,6-Diaminoheptanedioate (R02734, EC 3.5.1.18). Catalysed by succinyl-diaminopimelate desuccinylase: dapE (MT1240).
8. LL-2,6-Diaminoheptanedioate <=> meso-2,6-Diaminoheptanedioate (R02735, EC 5.1.1.7). Catalysed by diaminopimelate epimerase: dapF (MT2798).
9. meso-2,6-Diaminoheptanedioate => L-Lysine. meso-2,6-Diaminoheptanedioate <=> L-Lysine + CO2 (R00451, EC 4.1.1.20). Catalysed by diaminopimelate decarboxylase: lysA (MT1332).

Reaction sequence 3 (genes listed for only part of it)
1. L-Aspartate => 4-Phospho-L-aspartate. Reaction R00480 (ask), as in step 1 of reaction sequence 2.
2. 4-Phospho-L-aspartate => L-Aspartate 4-semialdehyde. Reaction R02291 (asd), as in step 2 of reaction sequence 2.
3. L-Aspartate 4-semialdehyde => L-Homoserine. L-Homoserine + NAD+ <=> L-Aspartate 4-semialdehyde + NADH + H+ (R01773, EC 1.1.1.3). Catalysed by homoserine dehydrogenase: thrA (MT1333). Alternatively: L-Homoserine + NADP+ <=> L-Aspartate 4-semialdehyde + NADPH + H+ (R01775, EC 1.1.1.3). Catalysed by homoserine dehydrogenase: thrA.
4. L-Homoserine => O-Succinyl-L-homoserine. Succinyl-CoA + L-Homoserine <=> CoA + O-Succinyl-L-homoserine (R01777, EC 2.3.1.46). Catalysed by homoserine O-acetyltransferase/O-succinyltransferase: metA (MT3444).
5. O-Succinyl-L-homoserine => L-Cystathionine. O-Succinyl-L-homoserine + L-Cysteine <=> L-Cystathionine + Succinate (R03260, EC 2.5.1.48). Catalysed by cystathionine gamma-synthase: metB (MT1110).
6. From the product of step 3: L-Homoserine => O-Phospho-L-homoserine. ATP + L-Homoserine <=> ADP + O-Phospho-L-homoserine (R01771, EC 2.7.1.39). Catalysed by homoserine kinase: thrB (MT1335).
7. O-Phospho-L-homoserine => L-Cystathionine. Reaction R13363. No gene is listed for this step.
8. L-Cystathionine => L-Homocysteine. L-Cystathionine + H2O <=> L-Homocysteine + Ammonia + Pyruvate (R01286, EC 4.4.1.13). Catalysed by cysteine-S-conjugate beta-lyase: MT0081, MT2351.
9. L-Homocysteine => L-Methionine. 5-Methyltetrahydrofolate + L-Homocysteine <=> Tetrahydrofolate + L-Methionine (R00946, EC 2.1.1.13). Catalysed by 5-methyltetrahydrofolate--homocysteine methyltransferase: metH (MT2183). Alternatively: 5-Methyltetrahydropteroyltri-L-glutamate + L-Homocysteine <=> Tetrahydropteroyltri-L-glutamate + L-Methionine (R04405, EC 2.1.1.14). Catalysed by 5-methyltetrahydropteroyltriglutamate--homocysteine methyltransferase: metE (MT1165).

Reaction sequence 4
1. 5-Phospho-alpha-D-ribose 1-diphosphate => 1-(5-Phospho-D-ribosyl)-ATP. 1-(5-Phospho-D-ribosyl)-ATP + Diphosphate <=> ATP + 5-Phospho-alpha-D-ribose 1-diphosphate (R01071, EC 2.4.2.17). Catalysed by ATP phosphoribosyltransferase: hisG (MT2181).
2. 1-(5-Phospho-D-ribosyl)-ATP => Phosphoribosyl-AMP. 1-(5-Phospho-D-ribosyl)-ATP + H2O <=> Phosphoribosyl-AMP + Diphosphate (R04035, EC 3.6.1.31). Catalysed by phosphoribosyl-ATP pyrophosphohydrolase: hisE (MT2182).
3. Phosphoribosyl-AMP => 5-(5-Phospho-D-ribosylaminoformimino)-1-(5-phosphoribosyl)-imidazole-4-carboxamide. Phosphoribosyl-AMP + H2O <=> 5-(5-Phospho-D-ribosylaminoformimino)-1-(5-phosphoribosyl)-imidazole-4-carboxamide (R04037, EC 3.5.4.19). Catalysed by phosphoribosyl-AMP cyclohydrolase: hisI (MT1641.1).
4. 5-(5-Phospho-D-ribosylaminoformimino)-1-(5-phosphoribosyl)-imidazole-4-carboxamide <=> N-(5'-Phospho-D-1'-ribulosylformimino)-5-amino-1-(5''-phospho-D-ribosyl)-4-imidazolecarboxamide (R04640, EC 5.3.1.16). Catalysed by phosphoribosyl isomerase A: hisA (MT1639).
5. N-(5'-Phospho-D-1'-ribulosylformimino)-5-amino-1-(5''-phospho-D-ribosyl)-4-imidazolecarboxamide => D-erythro-1-(Imidazol-4-yl)glycerol 3-phosphate. N-(5'-Phospho-D-1'-ribulosylformimino)-5-amino-1-(5''-phospho-D-ribosyl)-4-imidazolecarboxamide + L-Glutamine <=> D-erythro-1-(Imidazol-4-yl)glycerol 3-phosphate + 1-(5'-Phosphoribosyl)-5-amino-4-imidazolecarboxamide + L-Glutamate (R04558, EC 4.3.2.10). Catalysed by imidazole glycerol-phosphate synthase subunit HisF: hisF (MT1641); imidazole glycerol-phosphate synthase subunit HisH: hisH (MT1638).
6. D-erythro-1-(Imidazol-4-yl)glycerol 3-phosphate => 3-(Imidazol-4-yl)-2-oxopropyl phosphate. D-erythro-1-(Imidazol-4-yl)glycerol 3-phosphate <=> 3-(Imidazol-4-yl)-2-oxopropyl phosphate + H2O (R03457, EC 4.2.1.19). Catalysed by imidazoleglycerol-phosphate dehydratase: hisB (MT1637).
7. 3-(Imidazol-4-yl)-2-oxopropyl phosphate => L-Histidinol phosphate. L-Histidinol phosphate + 2-Oxoglutarate <=> 3-(Imidazol-4-yl)-2-oxopropyl phosphate + L-Glutamate (R03243, EC 2.6.1.9). Catalysed by histidinol-phosphate aminotransferase: hisC-1 (MT1636), hisC-2 (MT2290), hisC-3 (MT3881).
8. L-Histidinol phosphate => L-Histidinol. L-Histidinol phosphate + H2O <=> L-Histidinol + Orthophosphate (R03013, EC 3.1.3.15). Catalysed by histidinol-phosphatase: MT3224.
9. L-Histidinol => L-Histidinal. L-Histidinol + NAD+ <=> L-Histidinal + NADH + H+ (R03012, EC 1.1.1.23). Catalysed by histidinol dehydrogenase: hisD (MT1635).
10. L-Histidinal => L-Histidine. L-Histidinal + H2O + NAD+ <=> L-Histidine + NADH + H+ (R01163, EC 1.1.1.23). Catalysed by histidinol dehydrogenase: hisD.

Reaction sequence 5
1. Glycerone phosphate <=> D-Glyceraldehyde 3-phosphate. D-Glyceraldehyde 3-phosphate <=> Glycerone phosphate (R01015, EC 5.3.1.1). Catalysed by triosephosphate isomerase (TIM): tpi (MT1482).
2. D-Glyceraldehyde 3-phosphate <=> 3-Phospho-D-glyceroyl phosphate. D-Glyceraldehyde 3-phosphate + Orthophosphate + NAD+ <=> 3-Phospho-D-glyceroyl phosphate + NADH + H+ (R01061, EC 1.2.1.12). Catalysed by glyceraldehyde 3-phosphate dehydrogenase (phosphorylating): gap (MT1480).
3. 3-Phospho-D-glyceroyl phosphate <=> 3-Phospho-D-glycerate. ATP + 3-Phospho-D-glycerate <=> ADP + 3-Phospho-D-glyceroyl phosphate (R01512, EC 2.7.2.3). Catalysed by phosphoglycerate kinase: pgk (MT1481).
4. 3-Phospho-D-glycerate <=> 2-Phospho-D-glycerate. 2-Phospho-D-glycerate <=> 3-Phospho-D-glycerate (R01518, EC 5.4.2.11). Catalysed by 2,3-bisphosphoglycerate-dependent phosphoglycerate mutase: gpm (MT0508).
5. 2-Phospho-D-glycerate <=> Phosphoenolpyruvate. 2-Phospho-D-glycerate <=> Phosphoenolpyruvate + H2O (R00658, EC 4.2.1.11). Catalysed by enolase 1/2/3: eno (MT1051).
6. Phosphoenolpyruvate => Pyruvate. ATP + Pyruvate <=> ADP + Phosphoenolpyruvate (R00200, EC 2.7.1.40). Catalysed by pyruvate kinase: pyk (MT1653).

Reaction sequence 6
1. L-Glutamate => N-Acetyl-L-glutamate. Acetyl-CoA + L-Glutamate <=> CoA + N-Acetyl-L-glutamate (R00259, EC 2.3.1.1). Catalysed by amino-acid N-acetyltransferase: MT2818; glutamate N-acetyltransferase / amino-acid N-acetyltransferase: argJ (MT1691); N-acetylglutamate synthase: MT0443.
2. N-Acetyl-L-glutamate => N-Acetyl-L-glutamate 5-phosphate. ATP + N-Acetyl-L-glutamate <=> ADP + N-Acetyl-L-glutamate 5-phosphate (R02649, EC 2.7.2.8). Catalysed by acetylglutamate kinase: argB (MT1692).
3. N-Acetyl-L-glutamate 5-phosphate => N-Acetyl-L-glutamate 5-semialdehyde. N-Acetyl-L-glutamate 5-semialdehyde + Orthophosphate + NADP+ <=> N-Acetyl-L-glutamate 5-phosphate + NADPH + H+ (R03443, EC 1.2.1.38). Catalysed by N-acetyl-gamma-glutamyl-phosphate reductase: argC (MT1690).
4. N-Acetyl-L-glutamate 5-semialdehyde => N-Acetylornithine. N-Acetylornithine + 2-Oxoglutarate <=> N-Acetyl-L-glutamate 5-semialdehyde + L-Glutamate (R02283, EC 2.6.1.11). Catalysed by acetylornithine/N-succinyldiaminopimelate aminotransferase: argD.
5. N-Acetylornithine => L-Ornithine. N-Acetylornithine + L-Glutamate <=> L-Ornithine + N-Acetyl-L-glutamate (R02282, EC 2.3.1.35). Catalysed by glutamate N-acetyltransferase / amino-acid N-acetyltransferase: argJ.

Reaction sequence 7
1. D-Fructose 6-phosphate + D-Glyceraldehyde 3-phosphate <=> D-Erythrose 4-phosphate + D-Xylulose 5-phosphate (R01067, EC 2.2.1.1). Catalysed by transketolase: tkt (MT1496).
2. D-Erythrose 4-phosphate + D-Fructose 6-phosphate <=> Sedoheptulose 7-phosphate + D-Glyceraldehyde 3-phosphate. Sedoheptulose 7-phosphate + D-Glyceraldehyde 3-phosphate <=> D-Erythrose 4-phosphate + D-Fructose 6-phosphate (R08575, EC 2.2.1.2). Catalysed by transaldolase: tal (MT1495).
3. Sedoheptulose 7-phosphate + D-Glyceraldehyde 3-phosphate <=> D-Ribose 5-phosphate + D-Xylulose 5-phosphate (R01641, EC 2.2.1.1). Catalysed by transketolase: tkt.
4. D-Xylulose 5-phosphate <=> D-Ribulose 5-phosphate. D-Ribulose 5-phosphate <=> D-Xylulose 5-phosphate (R01529, EC 5.1.3.1). Catalysed by ribulose-phosphate 3-epimerase: rpe (MT1452).
5. D-Ribulose 5-phosphate <=> D-Ribose 5-phosphate. D-Ribose 5-phosphate <=> D-Ribulose 5-phosphate (R01056, EC 5.3.1.6). Catalysed by ribose 5-phosphate isomerase B: MT2540.

Reaction sequence 8
1. 3-Phospho-D-glycerate <=> 3-Phosphonooxypyruvate. 3-Phospho-D-glycerate + NAD+ <=> 3-Phosphonooxypyruvate + NADH + H+ (R01513, EC 1.1.1.95). Catalysed by D-3-phosphoglycerate dehydrogenase / 2-oxoglutarate reductase: MT0753, serA (MT3074).
2. 3-Phosphonooxypyruvate <=> O-Phospho-L-serine. O-Phospho-L-serine + 2-Oxoglutarate <=> 3-Phosphonooxypyruvate + L-Glutamate (R04173, EC 2.6.1.52). Catalysed by phosphoserine aminotransferase: MT0907.
3. O-Phospho-L-serine => L-Serine. O-Phospho-L-serine + H2O <=> L-Serine + Orthophosphate (R00582, EC 3.1.3.3). Catalysed by phosphoserine phosphatase: serB (MT3127).

Reaction sequence 9
1. Oxaloacetate + Acetyl-CoA => Citrate. Citrate + CoA <=> Acetyl-CoA + H2O + Oxaloacetate (R00351, EC 2.3.3.1, 2.3.3.5). Catalysed by citrate synthase: gltA-1 (MT0912), gltA-2 (MT0920); 2-methylcitrate synthase: gltA-3 (MT1163).
2. Citrate => Isocitrate. Citrate <=> cis-Aconitate + H2O (R01325, EC 4.2.1.3). Catalysed by aconitate hydratase A / 2-methylisocitrate dehydratase: acnA (MT1522). Then: Isocitrate <=> cis-Aconitate + H2O (R01900, EC 4.2.1.3). Catalysed by aconitate hydratase A / 2-methylisocitrate dehydratase: acnA. Alternatively: Citrate <=> Isocitrate (R01324, EC 4.2.1.3). Catalysed by aconitate hydratase A / 2-methylisocitrate dehydratase: acnA.
3. Isocitrate => 2-Oxoglutarate. Isocitrate + NADP+ <=> Oxalosuccinate + NADPH + H+ (R01899, EC 1.1.1.42). Catalysed by isocitrate dehydrogenase: icd-1 (MT0072), icd-2 (MT3442). Then: Oxalosuccinate <=> 2-Oxoglutarate + CO2 (R00268, EC 1.1.1.42). Catalysed by isocitrate dehydrogenase: icd-1, icd-2. Alternatively: Isocitrate + NADP+ <=> 2-Oxoglutarate + CO2 + NADPH + H+ (R00267, EC 1.1.1.42). Catalysed by isocitrate dehydrogenase: icd-1, icd-2.

Reaction sequence 10
1. L-Glutamate => L-Glutamyl 5-phosphate. ATP + L-Glutamate <=> ADP + L-Glutamyl 5-phosphate (R00239, EC 2.7.2.11). Catalysed by glutamate 5-kinase: proB (MT2515).
2. L-Glutamyl 5-phosphate => L-Glutamate 5-semialdehyde. L-Glutamate 5-semialdehyde + Orthophosphate + NADP+ <=> L-Glutamyl 5-phosphate + NADPH + H+ (R03313, EC 1.2.1.41). Catalysed by glutamate-5-semialdehyde dehydrogenase: proA (MT2500).
3. L-Glutamate 5-semialdehyde => (S)-1-Pyrroline-5-carboxylate. L-Glutamate 5-semialdehyde <=> (S)-1-Pyrroline-5-carboxylate + H2O (R03314). Non-enzymatic.
4. (S)-1-Pyrroline-5-carboxylate => L-Proline. L-Proline + NADP+ <=> (S)-1-Pyrroline-5-carboxylate + NADPH + H+ (R01251, EC 1.5.1.2). Catalysed by pyrroline-5-carboxylate reductase: proC (MT0520).

Reaction sequence 11
1. Carbamoyl phosphate + L-Ornithine => L-Citrulline. Carbamoyl phosphate + L-Ornithine <=> Orthophosphate + L-Citrulline (R01398, EC 2.1.3.3). Catalysed by ornithine carbamoyltransferase: argF (MT1694).
2. L-Citrulline + L-Aspartate => N-(L-Arginino)succinate. ATP + L-Citrulline + L-Aspartate <=> AMP + Diphosphate + N-(L-Arginino)succinate (R01954, EC 6.3.4.5). Catalysed by argininosuccinate synthase: argG (MT1696).
3. N-(L-Arginino)succinate => L-Arginine + Fumarate. N-(L-Arginino)succinate <=> Fumarate + L-Arginine (R01086, EC 4.3.2.1). Catalysed by argininosuccinate lyase: argH (MT1697).

Reaction sequence 12
1. L-Serine => O-Acetyl-L-serine. L-Serine + Acetyl-CoA <=> O-Acetyl-L-serine + CoA (R00586, EC 2.3.1.30). Catalysed by serine O-acetyltransferase: MT2398.
2. O-Acetyl-L-serine + Hydrogen sulfide => L-Cysteine. O-Acetyl-L-serine + Hydrogen sulfide <=> L-Cysteine + Acetate (R00897, EC 2.5.1.47). Catalysed by cysteine synthase: cysK (MT2397), MT3786.

Reaction sequence 13 (genes listed for only part of it)
1. Phosphoenolpyruvate + D-Erythrose 4-phosphate => 2-Dehydro-3-deoxy-D-arabino-heptonate 7-phosphate. Phosphoenolpyruvate + D-Erythrose 4-phosphate + H2O <=> 2-Dehydro-3-deoxy-D-arabino-heptonate 7-phosphate + Orthophosphate (R01826, EC 2.5.1.54). Catalysed by 3-deoxy-7-phosphoheptulonate synthase: MT2234.
2. 2-Dehydro-3-deoxy-D-arabino-heptonate 7-phosphate => 3-Dehydroquinate. 2-Dehydro-3-deoxy-D-arabino-heptonate 7-phosphate <=> 3-Dehydroquinate + Orthophosphate (R03083, EC 4.2.3.4). Catalysed by 3-dehydroquinate synthase: aroB (MT2613).
3. 3-Dehydroquinate => 3-Dehydroshikimate. 3-Dehydroquinate <=> 3-Dehydroshikimate + H2O (R03084, EC 4.2.1.10). Catalysed by 3-dehydroquinate dehydratase II: aroQ (MT2612).
4. 3-Dehydroshikimate => Shikimate. Reaction R02413. No gene is listed for this step.
5. Shikimate => Shikimate 3-phosphate. ATP + Shikimate <=> ADP + Shikimate 3-phosphate (R02412, EC 2.7.1.71). Catalysed by shikimate kinase: aroK (MT2614).
6. Shikimate 3-phosphate => 5-O-(1-Carboxyvinyl)-3-phosphoshikimate. Phosphoenolpyruvate + Shikimate 3-phosphate <=> Orthophosphate + 5-O-(1-Carboxyvinyl)-3-phosphoshikimate (R03460, EC 2.5.1.19). Catalysed by 3-phosphoshikimate 1-carboxyvinyltransferase: aroA (MT3324).
7. 5-O-(1-Carboxyvinyl)-3-phosphoshikimate => Chorismate. 5-O-(1-Carboxyvinyl)-3-phosphoshikimate <=> Chorismate + Orthophosphate (R01714, EC 4.2.3.5). Catalysed by chorismate synthase: aroC (MT2615).

Reaction sequence 14
1. Chorismate => Anthranilate. Chorismate + Ammonia <=> Anthranilate + Pyruvate + H2O (R00985, EC 4.1.3.27). Catalysed by anthranilate synthase component I: trpE (MT1644). Alternatively: Chorismate + L-Glutamine <=> Anthranilate + Pyruvate + L-Glutamate (R00986, EC 4.1.3.27). Catalysed by anthranilate synthase component I: trpE.
2. Anthranilate => N-(5-Phospho-D-ribosyl)anthranilate. N-(5-Phospho-D-ribosyl)anthranilate + Diphosphate <=> Anthranilate + 5-Phospho-alpha-D-ribose 1-diphosphate (R01073, EC 2.4.2.18). Catalysed by anthranilate phosphoribosyltransferase: trpD (MT2248).
3. N-(5-Phospho-D-ribosyl)anthranilate <=> 1-(2-Carboxyphenylamino)-1-deoxy-D-ribulose 5-phosphate (R03509, EC 5.3.1.24). Catalysed by phosphoribosyl isomerase A: hisA.
4. 1-(2-Carboxyphenylamino)-1-deoxy-D-ribulose 5-phosphate => Indoleglycerol phosphate. 1-(2-Carboxyphenylamino)-1-deoxy-D-ribulose 5-phosphate <=> Indoleglycerol phosphate + CO2 + H2O (R03508, EC 4.1.1.48). Catalysed by indole-3-glycerol phosphate synthase: trpC (MT1646).
5. Indoleglycerol phosphate => L-Tryptophan. L-Serine + Indoleglycerol phosphate <=> L-Tryptophan + D-Glyceraldehyde 3-phosphate + H2O (R02722, EC 4.2.1.20). Catalysed by tryptophan synthase alpha chain: trpA (MT1648); tryptophan synthase beta chain: trpB (MT1647).

Reaction sequence 15
1. Chorismate <=> Prephenate (R01715, EC 5.4.99.5). Catalysed by chorismate mutase: MT0975, MT1933.
2. Prephenate => Phenylpyruvate. Prephenate <=> Phenylpyruvate + H2O + CO2 (R01373, EC 4.2.1.51). Catalysed by prephenate dehydratase: pheA (MT3946).
3. Phenylpyruvate => L-Phenylalanine. L-Phenylalanine + 2-Oxoglutarate <=> Phenylpyruvate + L-Glutamate (R00694, EC 2.6.1.9). Catalysed by histidinol-phosphate aminotransferase: hisC-1, hisC-2, hisC-3.

Reaction sequence 16
1. Chorismate => Prephenate. Reaction R01715 (MT0975, MT1933), as in step 1 of reaction sequence 15.
2. Prephenate => 3-(4-Hydroxyphenyl)pyruvate. Prephenate + NAD+ <=> 3-(4-Hydroxyphenyl)pyruvate + CO2 + NADH + H+ (R01728, EC 1.3.1.12). Catalysed by prephenate dehydrogenase: tyrA (MT3861).
3. 3-(4-Hydroxyphenyl)pyruvate => L-Tyrosine. L-Tyrosine + 2-Oxoglutarate <=> 3-(4-Hydroxyphenyl)pyruvate + L-Glutamate (R00734, EC 2.6.1.9). Catalysed by histidinol-phosphate aminotransferase: hisC-1, hisC-2, hisC-3.

Reaction sequence 17 (genes listed for only part of it)
1. Pyruvate => (R)-2-Methylmalate. Reaction R07399. No gene is listed for this step.
2. (R)-2-Methylmalate => 2-Methylmaleate. (R)-2-Methylmalate <=> 2-Methylmaleate + H2O (R03896, EC 4.2.1.35). Catalysed by 3-isopropylmalate/(R)-2-methylmalate dehydratase large subunit: leuC (MT3066); 3-isopropylmalate/(R)-2-methylmalate dehydratase small subunit: leuD (MT3065).
3. 2-Methylmaleate => D-erythro-3-Methylmalate. 2-Methylmaleate + H2O <=> D-erythro-3-Methylmalate (R03898, EC 4.2.1.35). Catalysed by 3-isopropylmalate/(R)-2-methylmalate dehydratase large subunit: leuC; 3-isopropylmalate/(R)-2-methylmalate dehydratase small subunit: leuD.
4. D-erythro-3-Methylmalate => 2-Oxobutanoate. 2-Oxobutanoate + CO2 + NADH + H+ <=> D-erythro-3-Methylmalate + NAD+ (R00994, EC 1.1.1.85). Catalysed by 3-isopropylmalate dehydrogenase: leuB (MT3073).

Reaction sequence 18 (genes listed for only part of it)
1. D-Ribulose 5-phosphate + Formaldehyde <=> D-arabino-Hex-3-ulose 6-phosphate. Reaction R05338. No gene is listed for this step.
2. D-arabino-Hex-3-ulose 6-phosphate <=> D-Fructose 6-phosphate. Reaction R05339. No gene is listed for this step.
3. D-Fructose 6-phosphate <=> D-Fructose 1,6-bisphosphate. ATP + D-Fructose 6-phosphate <=> ADP + D-Fructose 1,6-bisphosphate (R00756, EC 2.7.1.11). Catalysed by 6-phosphofructokinase 2: MT2088; ATP-dependent phosphofructokinase / diphosphate-dependent phosphofructokinase: pfkA (MT3090).
4. D-Fructose 1,6-bisphosphate <=> D-Glyceraldehyde 3-phosphate. D-Fructose 1,6-bisphosphate <=> Glycerone phosphate + D-Glyceraldehyde 3-phosphate (R01068, EC 4.1.2.13). Catalysed by fructose-bisphosphate aldolase, class II: fba (MT0379).

Further reactions
- L-Threonine => 2-Oxobutanoate. L-Threonine <=> 2-Oxobutanoate + Ammonia (R00996, EC 4.3.1.19). Catalysed by threonine dehydratase: ilvA (MT1610).
- L-Methionine => S-Adenosyl-L-methionine. Orthophosphate + Diphosphate + S-Adenosyl-L-methionine <=> ATP + L-Methionine + H2O (R00177, EC 2.5.1.6). Catalysed by S-adenosylmethionine synthetase: metK (MT1437).
- S-Adenosyl-L-homocysteine => S-Ribosyl-L-homocysteine. S-Adenosyl-L-homocysteine + H2O <=> S-Ribosyl-L-homocysteine + Adenine (R00194, EC 3.2.2.9). Catalysed by adenosylhomocysteine nucleosidase: MT0100.
- O-Phospho-L-homoserine => L-Threonine. O-Phospho-L-homoserine + H2O <=> L-Threonine + Orthophosphate (R01466, EC 4.2.3.1). Catalysed by threonine synthase: thrC (MT1334).
- L-Arogenate => L-Phenylalanine. L-Arogenate <=> L-Phenylalanine + H2O + CO2 (R00691, EC 4.2.1.51). Catalysed by prephenate dehydratase: pheA.
- L-Serine + L-Homocysteine => L-Cystathionine. L-Serine + L-Homocysteine <=> L-Cystathionine + H2O (R01290, EC 4.2.1.22). Catalysed by cystathionine beta-synthase: MT1108.
- D-Ribose 5-phosphate => 5-Phospho-alpha-D-ribose 1-diphosphate. ATP + D-Ribose 5-phosphate <=> AMP + 5-Phospho-alpha-D-ribose 1-diphosphate (R01049, EC 2.7.6.1). Catalysed by ribose-phosphate pyrophosphokinase: prsA (MT1045).
- Pyruvate => Oxaloacetate. ATP + Pyruvate + HCO3- <=> ADP + Orthophosphate + Oxaloacetate (R00344, EC 6.4.1.1). Catalysed by pyruvate carboxylase: pca (MT3045).
- 3-Methyl-2-oxobutanoic acid => alpha-Isopropylmalate. alpha-Isopropylmalate + CoA <=> Acetyl-CoA + 3-Methyl-2-oxobutanoic acid + H2O (R01213, EC 2.3.3.13). Catalysed by 2-isopropylmalate synthase: leuA (MT3813).
- alpha-Isopropylmalate => (2R,3S)-3-Isopropylmalate. (2R,3S)-3-Isopropylmalate <=> alpha-Isopropylmalate (R10170, EC 4.2.1.33). Catalysed by 3-isopropylmalate/(R)-2-methylmalate dehydratase large subunit: leuC; 3-isopropylmalate/(R)-2-methylmalate dehydratase small subunit: leuD.
- (2R,3S)-3-Isopropylmalate => 4-Methyl-2-oxopentanoate. (2R,3S)-3-Isopropylmalate + NAD+ <=> 4-Methyl-2-oxopentanoate + CO2 + NADH + H+ (R10052, EC 1.1.1.85). Catalysed by 3-isopropylmalate dehydrogenase: leuB.
- L-Aspartate => L-Asparagine. ATP + L-Aspartate + L-Glutamine + H2O <=> AMP + Diphosphate + L-Asparagine + L-Glutamate (R00578, EC 6.3.5.4). Catalysed by asparagine synthase (glutamine-hydrolysing): MT2257.
- L-Glutamate => L-Glutamine. ATP + L-Glutamate + Ammonia <=> ADP + Orthophosphate + L-Glutamine (R00253, EC 6.3.1.2). Catalysed by glutamine synthetase: MT1927, glnA-1 (MT2278), glnA-2 (MT2280), MT2928.
- L-Glutamine => L-Glutamate. 2 L-Glutamate + NADP+ <=> L-Glutamine + 2-Oxoglutarate + NADPH + H+ (R00114, EC 1.4.1.13). Catalysed by glutamate synthase (NADPH) large chain: gltB (MT3974); glutamate synthase (NADPH) small chain: gltD (MT3973).
- Glycine <=> L-Serine. 5,10-Methylenetetrahydrofolate + Glycine + H2O <=> Tetrahydrofolate + L-Serine (R00945, EC 2.1.2.1). Catalysed by glycine hydroxymethyltransferase: glyA-1 (MT0076), glyA-2 (MT1125).
- L-Serine => Pyruvate. L-Serine <=> Pyruvate + Ammonia (R00220, EC 4.3.1.17, 4.3.1.19). Catalysed by L-serine dehydratase: sdaA (MT0075); threonine dehydratase: ilvA.
- 2-Oxoglutarate <=> L-Glutamate. L-Alanine + 2-Oxoglutarate <=> Pyruvate + L-Glutamate (R00258, EC 2.6.1.2). Catalysed by alanine-synthesizing transaminase: aspC (MT0351).
- (S)-1-Pyrroline-5-carboxylate => L-Proline. L-Proline + NAD+ <=> (S)-1-Pyrroline-5-carboxylate + NADH + H+ (R01248, EC 1.5.1.2). Catalysed by pyrroline-5-carboxylate reductase: proC.
- O-Phospho-L-serine => L-Cysteine. O-Phospho-L-serine + Hydrogen sulfide <=> L-Cysteine + Orthophosphate (R07274, EC 2.5.1.47). Catalysed by cysteine synthase: cysK, MT3786.
- L-Histidinol => L-Histidine. L-Histidinol + 2 NAD+ + H2O <=> L-Histidine + 2 NADH + 2 H+ (R01158, EC 1.1.1.23). Catalysed by histidinol dehydrogenase: hisD.
- L-Leucine <=> 4-Methyl-2-oxopentanoate. L-Leucine + 2-Oxoglutarate <=> 4-Methyl-2-oxopentanoate + L-Glutamate (R01090, EC 2.6.1.42). Catalysed by branched-chain amino acid aminotransferase: ilvE.

This pathway is Biosynthesis of amino acids - Mycobacterium tuberculosis CDC1551.
KEGG pathway mtc01230
Class: Pathway map

This map presents a modular architecture of the biosynthesis pathways of twenty amino acids, which may be viewed as consisting of the core part and its extensions. The core part is the KEGG module for conversion of three-carbon compounds from glyceraldehyde-3P to pyruvate, together with the pathways around serine and glycine. This KEGG module is the most conserved one in the KEGG MODULE database and is found in almost all the completely sequenced genomes. The extensions are the pathways containing the reaction modules RM001, RM033, RM032, and RM002 for biosynthesis of branched-chain amino acids (left) and basic amino acids (bottom), and the pathways for biosynthesis of histidine and aromatic amino acids (top right). It is interesting to note that the so-called essential amino acids that cannot be synthesized in human and other organisms generally appear in these extensions. Furthermore, the bottom extension of basic amino acids appears to be most divergent containing multiple pathways for lysine biosynthesis and multiple gene sets for arginine biosynthesis.

Modules complete in this genome
- Valine/isoleucine biosynthesis, pyruvate => valine / 2-oxobutanoate => isoleucine (M00019)
- Serine biosynthesis, glycerate-3P => serine (M00020)
- Cysteine biosynthesis, serine => cysteine (M00021)
- Histidine biosynthesis, PRPP => histidine (M00026)
- Ornithine biosynthesis, glutamate => ornithine (M00028)
- Citrate cycle, first carbon oxidation, oxaloacetate => 2-oxoglutarate (M00010)
- Glycolysis, core module involving three-carbon compounds (M00002)
- PRPP biosynthesis, ribose-5P => PRPP (M00005)
- Pentose phosphate pathway, non-oxidative phase, fructose-6P => ribose-5P (M00007)
- Proline biosynthesis, glutamate => proline (M00015)
- Lysine biosynthesis, succinyl-DAP pathway, aspartate => lysine (M00016)
- Methionine biosynthesis, aspartate => homoserine => methionine (M00017)
- Threonine biosynthesis, aspartate => homoserine => threonine (M00018)
- Isoleucine biosynthesis, threonine => 2-oxobutanoate => isoleucine (M00570)
- Leucine biosynthesis, 2-oxoisovalerate => 2-oxoisocaproate (M00432)
- Arginine biosynthesis, ornithine => arginine (M00844)
